KBase model GCF_000202835.1: Glycerolipid metabolism
Organism: Acidiphilium multivorum AIU301
3 reactions and 10 genes.
The model file names no subsystems; reactions are grouped by the subsystem or pathway that their identifiers have in BiGG, VMH, KEGG or MetaCyc, so a group may be only a fragment of its pathway.

1. ATP:glycerol 3-phosphotransferase (rxn00615_c0), EC 2.7.1.30
   ATP + Glycerol <=> ADP + H+ + Glycerol-3-phosphate  (cytosol)
   Genes: ACMV_RS13480

2. Glycerol:NAD+ oxidoreductase (rxn00763_c0), EC 1.1.1.-, 1.1.1.1, 1.1.1.21
   NAD + Glycerol <=> NADH + H+ + D-Glyceraldehyde  (cytosol)
   Genes: ACMV_RS13535 and ACMV_RS14725 and ACMV_RS07265 and ACMV_RS05280

3. D-Glyceraldehyde:NAD+ oxidoreductase (rxn01286_c0), EC 1.2.1.3
   H2O + NAD + D-Glyceraldehyde => NADH + 2 H+ + Glycerate  (cytosol)
   Genes: ACMV_RS18235 and ACMV_RS06415 and ACMV_RS08930 and ACMV_RS13505 and ACMV_RS17600

Genes: ACMV_RS13480, ACMV_RS13535, ACMV_RS14725, ACMV_RS07265, ACMV_RS05280, ACMV_RS18235, ACMV_RS06415, ACMV_RS08930, ACMV_RS13505, ACMV_RS17600